Pathway: Microbial metabolism in diverse environments - Candidatus Mycobacterium methanotrophicum
KEGG pathway mmeh01120
Organism: Candidatus Mycobacterium methanotrophicum (Prokaryotes > Bacteria > Actinomycetota > Mycobacterium)
Derived from the reference map by orthology, which does not show that the pathway is active here.
Only part of this genome's gene assignments is listed here.
Class: Pathway map

## Pentose phosphate pathway, oxidative phase, glucose-6P => ribulose-5P (module M00006, complete in this genome)
Step 1: beta-D-Glucose 6-phosphate <=> D-Glucono-1,5-lactone 6-phosphate. beta-D-Glucose 6-phosphate + NADP+ <=> D-Glucono-1,5-lactone 6-phosphate + NADPH + H+ (R02736, EC 1.1.1.363, 1.1.1.49). Catalysed by glucose-6-phosphate 1-dehydrogenase: zwf (M5I08_09395), zwf (M5I08_12655), M5I08_20340. Alternatively: beta-D-Glucose 6-phosphate + NAD+ <=> D-Glucono-1,5-lactone 6-phosphate + NADH + H+ (R10907, EC 1.1.1.363). Catalysed by glucose-6-phosphate 1-dehydrogenase: zwf, M5I08_20340.
Step 2: D-Glucono-1,5-lactone 6-phosphate <=> 6-Phospho-D-gluconate. D-Glucono-1,5-lactone 6-phosphate + H2O <=> 6-Phospho-D-gluconate (R02035, EC 3.1.1.31). Catalysed by 6-phosphogluconolactonase: pgl (M5I08_12510).
Step 3: 6-Phospho-D-gluconate <=> D-Ribulose 5-phosphate. 6-Phospho-D-gluconate + NADP+ <=> D-Ribulose 5-phosphate + CO2 + NADPH + H+ (R01528, EC 1.1.1.44). Catalysed by 6-phosphogluconate dehydrogenase: gnd (M5I08_01755), gndA (M5I08_16580), gnd (M5I08_20335). Alternatively: 6-Phospho-D-gluconate + NAD+ <=> D-Ribulose 5-phosphate + CO2 + NADH + H+ (R10221, EC 1.1.1.343). Catalysed by 6-phosphogluconate dehydrogenase: gnd, gndA.

## Formaldehyde assimilation, ribulose monophosphate pathway (module M00345, complete in this genome)
Step 1: D-Ribulose 5-phosphate + Formaldehyde <=> D-arabino-Hex-3-ulose 6-phosphate (R05338, EC 4.1.2.43). Catalysed by 3-hexulose-6-phosphate synthase: hxlA (M5I08_09490).
Step 2: D-arabino-Hex-3-ulose 6-phosphate <=> D-Fructose 6-phosphate (R05339, EC 5.3.1.27). Catalysed by 6-phospho-3-hexuloisomerase: hxlB (M5I08_09485).
Step 3: D-Fructose 6-phosphate <=> D-Fructose 1,6-bisphosphate. ATP + D-Fructose 6-phosphate <=> ADP + D-Fructose 1,6-bisphosphate (R00756, EC 2.7.1.11). Catalysed by ATP-dependent phosphofructokinase / diphosphate-dependent phosphofructokinase: M5I08_05330.
Step 4: D-Fructose 1,6-bisphosphate <=> D-Glyceraldehyde 3-phosphate. D-Fructose 1,6-bisphosphate <=> Glycerone phosphate + D-Glyceraldehyde 3-phosphate (R01068, EC 4.1.2.13). Catalysed by fructose-bisphosphate aldolase, class I: M5I08_10260; fructose-bisphosphate aldolase, class II: fbaA (M5I08_22510).

## Pentose phosphate pathway, non-oxidative phase, fructose-6P => ribose-5P (module M00007, complete in this genome)
Step 1: D-Fructose 6-phosphate + D-Glyceraldehyde 3-phosphate <=> D-Erythrose 4-phosphate + D-Xylulose 5-phosphate. Reaction R01067.
Step 2: D-Erythrose 4-phosphate + D-Fructose 6-phosphate <=> Sedoheptulose 7-phosphate + D-Glyceraldehyde 3-phosphate. Sedoheptulose 7-phosphate + D-Glyceraldehyde 3-phosphate <=> D-Erythrose 4-phosphate + D-Fructose 6-phosphate (R08575, EC 2.2.1.2). Catalysed by transaldolase: tal (M5I08_01765), tal (M5I08_12520).
Step 3: Sedoheptulose 7-phosphate + D-Glyceraldehyde 3-phosphate <=> D-Ribose 5-phosphate + D-Xylulose 5-phosphate. Reaction R01641.
Step 4: D-Xylulose 5-phosphate <=> D-Ribulose 5-phosphate. D-Ribulose 5-phosphate <=> D-Xylulose 5-phosphate (R01529, EC 5.1.3.1). Catalysed by ribulose-phosphate 3-epimerase: rpe (M5I08_12380), rpe (M5I08_19130).
Step 5: D-Ribulose 5-phosphate <=> D-Ribose 5-phosphate. D-Ribose 5-phosphate <=> D-Ribulose 5-phosphate (R01056, EC 5.3.1.6). Catalysed by ribose 5-phosphate isomerase A: rpiA (M5I08_01745).

## Assimilatory sulfate reduction, sulfate => H2S (module M00176, complete in this genome)
Step 1: Sulfate <=> Adenylyl sulfate. ATP + Sulfate <=> Diphosphate + Adenylyl sulfate (R00529, EC 2.7.7.4). Catalysed by bifunctional enzyme CysN/CysC: cysC (M5I08_14780); sulfate adenylyltransferase subunit 2: M5I08_11885, cysD (M5I08_14785); sulfate adenylyltransferase: sat (M5I08_12265).
Step 2: Adenylyl sulfate <=> 3'-Phosphoadenylyl sulfate. ATP + Adenylyl sulfate <=> ADP + 3'-Phosphoadenylyl sulfate (R00509, EC 2.7.1.25). Catalysed by bifunctional enzyme CysN/CysC: cysC.
Step 3: 3'-Phosphoadenylyl sulfate <=> Sulfite. Thioredoxin + 3'-Phosphoadenylyl sulfate <=> Thioredoxin disulfide + Sulfite + Adenosine 3',5'-bisphosphate (R02021, EC 1.8.4.8). Catalysed by phosphoadenosine phosphosulfate reductase: M5I08_09380, M5I08_12280.
Step 4: Sulfite <=> Hydrogen sulfide. Reaction R00858 or R00859.

## Assimilatory nitrate reduction, nitrate => ammonia (module M00531, complete in this genome)
Step 1: Nitrate <=> Nitrite. Nitrite + Acceptor + H2O <=> Nitrate + Reduced acceptor (R00798, EC 1.7.99.-). Catalysed by assimilatory nitrate reductase catalytic subunit: M5I08_25315.
Step 2: Nitrite <=> Ammonia. Ammonia + 3 NAD+ + 2 H2O <=> Nitrite + 3 NADH + 3 H+ (R00787, EC 1.7.1.15, 1.7.1.4). Catalysed by nitrite reductase (NADH) large subunit: nirB (M5I08_10200), nirB (M5I08_25230); nitrite reductase (NADH) small subunit: nirD (M5I08_10195), nirD (M5I08_25235); nitrite reductase [NAD(P)H] large subunit: nirB (M5I08_25305). Alternatively: Ammonia + 3 NADP+ + 2 H2O <=> Nitrite + 3 NADPH + 3 H+ (R00789, EC 1.7.1.4). Catalysed by nitrite reductase [NAD(P)H] large subunit: nirB.

## Phosphate acetyltransferase-acetate kinase pathway, acetyl-CoA => acetate (module M00579, complete in this genome)
Step 1: Acetyl-CoA <=> Acetyl phosphate. Acetyl-CoA + Orthophosphate <=> CoA + Acetyl phosphate (R00230, EC 2.3.1.8). Catalysed by phosphate acetyltransferase: pta (M5I08_21320).
Step 2: Acetyl phosphate <=> Acetate. ATP + Acetate <=> ADP + Acetyl phosphate (R00315, EC 2.7.2.1). Catalysed by acetate kinase: M5I08_21325.

## Pentose phosphate pathway (Pentose phosphate cycle) (module M00004, partly present)
Step 1: beta-D-Glucose 6-phosphate <=> D-Glucono-1,5-lactone 6-phosphate. Reaction R02736 (zwf, M5I08_20340), as in step 1 of module M00006. Alternatively: Reaction R10907 (zwf, M5I08_20340), as in step 1 of module M00006.
Step 2: D-Glucono-1,5-lactone 6-phosphate <=> 6-Phospho-D-gluconate. Reaction R02035 (pgl), as in step 2 of module M00006.
Step 3: 6-Phospho-D-gluconate <=> D-Ribulose 5-phosphate. Reaction R01528 (gnd, gndA), as in step 3 of module M00006. Alternatively: Reaction R10221 (gnd, gndA), as in step 3 of module M00006.
Step 4: D-Ribulose 5-phosphate <=> D-Xylulose 5-phosphate. Reaction R01529 (rpe), as in step 4 of module M00007.
Step 5: From the product of step 3: D-Ribulose 5-phosphate <=> D-Ribose 5-phosphate. Reaction R01056 (rpiA), as in step 5 of module M00007.
Step 6: D-Ribose 5-phosphate + D-Xylulose 5-phosphate <=> Sedoheptulose 7-phosphate + D-Glyceraldehyde 3-phosphate. Reaction R01641.
Step 7: Sedoheptulose 7-phosphate + D-Glyceraldehyde 3-phosphate <=> D-Erythrose 4-phosphate + D-Fructose 6-phosphate. Reaction R08575 (tal), as in step 2 of module M00007.
Step 8: D-Erythrose 4-phosphate + D-Xylulose 5-phosphate <=> D-Fructose 6-phosphate + D-Glyceraldehyde 3-phosphate. Reaction R01067.
Step 9: D-Fructose 6-phosphate <=> alpha-D-Glucose 6-phosphate. alpha-D-Glucose 6-phosphate <=> D-Fructose 6-phosphate (R13199, EC 5.3.1.9). Catalysed by glucose-6-phosphate isomerase: pgi (M5I08_01760), pgi (M5I08_07305).
Step 10: alpha-D-Glucose 6-phosphate <=> beta-D-Glucose 6-phosphate (R02739, EC 5.3.1.9). Catalysed by glucose-6-phosphate isomerase: pgi.

## Reductive pentose phosphate cycle (Calvin cycle) (module M00165, partly present)
Step 1: CO2 + D-Ribulose 1,5-bisphosphate <=> 3-Phospho-D-glycerate. D-Ribulose 1,5-bisphosphate + CO2 + H2O <=> 2 3-Phospho-D-glycerate (R00024, EC 4.1.1.39). Catalysed by ribulose-bisphosphate carboxylase large chain: M5I08_05300.
Step 2: 3-Phospho-D-glycerate <=> 3-Phospho-D-glyceroyl phosphate. ATP + 3-Phospho-D-glycerate <=> ADP + 3-Phospho-D-glyceroyl phosphate (R01512, EC 2.7.2.3). Catalysed by phosphoglycerate kinase: M5I08_12455.
Step 3: 3-Phospho-D-glyceroyl phosphate <=> D-Glyceraldehyde 3-phosphate. D-Glyceraldehyde 3-phosphate + Orthophosphate + NAD+ <=> 3-Phospho-D-glyceroyl phosphate + NADH + H+ (R01061, EC 1.2.1.12). Catalysed by glyceraldehyde 3-phosphate dehydrogenase (phosphorylating): gap (M5I08_12450).
Step 4: D-Glyceraldehyde 3-phosphate <=> Glycerone phosphate (R01015, EC 5.3.1.1). Catalysed by triosephosphate isomerase (TIM): tpiA (M5I08_12460).
Step 5: D-Glyceraldehyde 3-phosphate + Glycerone phosphate <=> D-Fructose 1,6-bisphosphate. Reaction R01068 (M5I08_10260, fbaA), as in step 4 of module M00345.
Step 6: D-Fructose 1,6-bisphosphate <=> D-Fructose 6-phosphate. D-Fructose 1,6-bisphosphate + H2O <=> D-Fructose 6-phosphate + Orthophosphate (R00762, EC 3.1.3.11). Catalysed by fructose-1,6-bisphosphatase II: glpX (M5I08_20525).
Step 7: D-Fructose 6-phosphate + D-Glyceraldehyde 3-phosphate <=> D-Erythrose 4-phosphate + D-Xylulose 5-phosphate. Reaction R01067.
Step 8: D-Erythrose 4-phosphate + Glycerone phosphate <=> Sedoheptulose 1,7-bisphosphate. Sedoheptulose 1,7-bisphosphate <=> Glycerone phosphate + D-Erythrose 4-phosphate (R01829, EC 4.1.2.13). Catalysed by fructose-bisphosphate aldolase, class I: M5I08_10260; fructose-bisphosphate aldolase, class II: fbaA.
Step 9: From the product of step 7: D-Erythrose 4-phosphate + D-Fructose 6-phosphate <=> Sedoheptulose 7-phosphate + D-Glyceraldehyde 3-phosphate. Reaction R08575 (tal), as in step 2 of module M00007.
Step 10: From the product of step 8: Sedoheptulose 1,7-bisphosphate <=> Sedoheptulose 7-phosphate. Reaction R01845.
Step 11: Sedoheptulose 7-phosphate + D-Glyceraldehyde 3-phosphate <=> D-Ribose 5-phosphate + D-Xylulose 5-phosphate. Reaction R01641.
Step 12: D-Ribose 5-phosphate <=> D-Ribulose 5-phosphate. Reaction R01056 (rpiA), as in step 5 of module M00007.
Step 13: From the product of step 11: D-Xylulose 5-phosphate <=> D-Ribulose 5-phosphate. Reaction R01529 (rpe), as in step 4 of module M00007.
Step 14: D-Ribulose 5-phosphate <=> D-Ribulose 1,5-bisphosphate. Reaction R01523.

## Reductive citrate cycle (Arnon-Buchanan cycle) (module M00173, partly present)
Step 1: Acetyl-CoA <=> Pyruvate. 2 Reduced ferredoxin + Acetyl-CoA + CO2 + 2 H+ <=> 2 Oxidized ferredoxin + Pyruvate + CoA (R01196, EC 1.2.7.1, 1.2.7.11). Catalysed by 2-oxoglutarate/2-oxoacid ferredoxin oxidoreductase subunit alpha: M5I08_11125; 2-oxoglutarate/2-oxoacid ferredoxin oxidoreductase subunit beta: M5I08_11130; pyruvate-ferredoxin/flavodoxin oxidoreductase: nifJ (M5I08_10370). Alternatively: Pyruvate + CoA + Oxidized flavodoxin <=> Acetyl-CoA + CO2 + Reduced flavodoxin (R10866, EC 1.2.8.1). Catalysed by pyruvate-ferredoxin/flavodoxin oxidoreductase: nifJ.
Step 2: Pyruvate <=> Phosphoenolpyruvate. ATP + Pyruvate + H2O <=> AMP + Phosphoenolpyruvate + Orthophosphate (R00199, EC 2.7.9.2). Catalysed by pyruvate, water dikinase: ppsA (M5I08_10385), ppsA (M5I08_19810). Alternatively: ATP + Pyruvate + Orthophosphate <=> AMP + Phosphoenolpyruvate + Diphosphate (R00206, EC 2.7.9.1). Catalysed by pyruvate, orthophosphate dikinase: M5I08_20275.
Step 3: Phosphoenolpyruvate <=> Oxaloacetate. Orthophosphate + Oxaloacetate <=> H2O + Phosphoenolpyruvate + CO2 (R00345, EC 4.1.1.31). Catalysed by phosphoenolpyruvate carboxylase: ppc (M5I08_12500).
Step 4: Oxaloacetate <=> (S)-Malate. Reaction R00342.
Step 5: (S)-Malate <=> Fumarate. Reaction R01082.
Step 6: Fumarate <=> Succinate. Quinone + Succinate <=> Hydroquinone + Fumarate (R02164, EC 1.3.5.1). Catalysed by succinate dehydrogenase iron-sulfur subunit: M5I08_08720, M5I08_23195; succinate dehydrogenase cytochrome b subunit: sdhC (M5I08_08735).
Step 7: Succinate <=> Succinyl-CoA. ATP + Succinate + CoA <=> ADP + Orthophosphate + Succinyl-CoA (R00405, EC 6.2.1.5). Catalysed by succinyl-CoA synthetase alpha subunit: sucD (M5I08_07335); succinyl-CoA synthetase beta subunit: sucC (M5I08_07330).
Step 8: Succinyl-CoA <=> 2-Oxoglutarate. 2 Reduced ferredoxin + Succinyl-CoA + CO2 + 2 H+ <=> 2 Oxidized ferredoxin + 2-Oxoglutarate + CoA (R01197, EC 1.2.7.11, 1.2.7.3). Catalysed by 2-oxoglutarate/2-oxoacid ferredoxin oxidoreductase subunit alpha: M5I08_11125; 2-oxoglutarate/2-oxoacid ferredoxin oxidoreductase subunit beta: M5I08_11130.
Step 9: 2-Oxoglutarate <=> Isocitrate. Isocitrate + NADP+ <=> 2-Oxoglutarate + CO2 + NADPH + H+ (R00267, EC 1.1.1.42). Catalysed by isocitrate dehydrogenase: M5I08_08645.
Step 10: Isocitrate <=> cis-Aconitate. Reaction R01900.
Step 11: cis-Aconitate <=> Citrate. Reaction R01325.
Step 12: Citrate <=> (3S)-Citryl-CoA. Reaction R01322.
Step 13: (3S)-Citryl-CoA <=> Oxaloacetate + Acetyl-CoA. Reaction R00354.

## Further reactions
* Acetyl-CoA <=> Malonyl-CoA. ATP + Acetyl-CoA + HCO3- <=> ADP + Orthophosphate + Malonyl-CoA (R00742, EC 6.4.1.2). Catalysed by acetyl-CoA carboxylase biotin carboxyl carrier protein: M5I08_09255; acetyl-CoA/propionyl-CoA carboxylase carboxyl transferase subunit: M5I08_12035.
* 3-Hydroxypropionyl-CoA <=> Propenoyl-CoA. 3-Hydroxypropionyl-CoA <=> Propenoyl-CoA + H2O (R03045, EC 4.2.1.17). Catalysed by enoyl-CoA hydratase: M5I08_20710; 3-hydroxyacyl-CoA dehydrogenase / enoyl-CoA hydratase / 3-hydroxybutyryl-CoA epimerase: M5I08_02080.
* Propanoyl-CoA <=> (S)-Methylmalonyl-CoA. ATP + Propanoyl-CoA + HCO3- <=> ADP + Orthophosphate + (S)-Methylmalonyl-CoA (R01859, EC 6.4.1.3). Catalysed by acetyl-CoA/propionyl-CoA carboxylase carboxyl transferase subunit: M5I08_12035.
* (R)-Methylmalonyl-CoA <=> Succinyl-CoA (R00833, EC 5.4.99.2). Catalysed by methylmalonyl-CoA mutase: mutA (M5I08_12835), scpA (M5I08_12840).
* Crotonoyl-CoA <=> (S)-3-Hydroxybutanoyl-CoA. (S)-3-Hydroxybutanoyl-CoA <=> Crotonoyl-CoA + H2O (R03026, EC 4.2.1.17). Catalysed by enoyl-CoA hydratase: M5I08_20710; 3-hydroxyacyl-CoA dehydrogenase / enoyl-CoA hydratase / 3-hydroxybutyryl-CoA epimerase: M5I08_02080.
* (S)-3-Hydroxybutanoyl-CoA <=> Acetoacetyl-CoA. (S)-3-Hydroxybutanoyl-CoA + NAD+ <=> Acetoacetyl-CoA + NADH + H+ (R01975, EC 1.1.1.35). Catalysed by 3-hydroxyacyl-CoA dehydrogenase / enoyl-CoA hydratase / 3-hydroxybutyryl-CoA epimerase: M5I08_02080.
* Acetoacetyl-CoA <=> Acetyl-CoA. 2 Acetyl-CoA <=> CoA + Acetoacetyl-CoA (R00238, EC 2.3.1.9). Catalysed by acetyl-CoA C-acetyltransferase: M5I08_02075, M5I08_20045, M5I08_20695.
* Acetoacetyl-CoA <=> (R)-3-Hydroxybutanoyl-CoA. (R)-3-Hydroxybutanoyl-CoA + NADP+ <=> Acetoacetyl-CoA + NADPH + H+ (R01977, EC 1.1.1.36). Catalysed by acetoacetyl-CoA reductase: fabG (M5I08_20040).
* Oxaloacetate + Acetyl-CoA <=> Citrate. Citrate + CoA <=> Acetyl-CoA + H2O + Oxaloacetate (R00351, EC 2.3.3.1). Catalysed by citrate synthase: M5I08_02260.
* Isocitrate <=> Oxalosuccinate. Isocitrate + NADP+ <=> Oxalosuccinate + NADPH + H+ (R01899, EC 1.1.1.42). Catalysed by isocitrate dehydrogenase: M5I08_08645.
* Oxalosuccinate <=> 2-Oxoglutarate. Oxalosuccinate <=> 2-Oxoglutarate + CO2 (R00268, EC 1.1.1.42). Catalysed by isocitrate dehydrogenase: M5I08_08645.
* 2-Oxoglutarate <=> L-Glutamate. L-Glutamate + NADP+ + H2O <=> 2-Oxoglutarate + Ammonia + NADPH + H+ (R00248, EC 1.4.1.13). Catalysed by glutamate synthase (NADPH) large chain: gltB (M5I08_00300).
* 5-Aminopentanoate <=> 5-Oxopentanoate. 5-Aminopentanoate + 2-Oxoglutarate <=> 5-Oxopentanoate + L-Glutamate (R02274, EC 2.6.1.48). Catalysed by 4-aminobutyrate aminotransferase / (S)-3-amino-2-methylpropionate transaminase / 5-aminovalerate transaminase: gabT (M5I08_17630).
* 5-Oxopentanoate <=> Glutarate. 5-Oxopentanoate + NAD+ + H2O <=> Glutarate + NADH + H+ (R02401, EC 1.2.1.20). Catalysed by succinate-semialdehyde dehydrogenase / glutarate-semialdehyde dehydrogenase: M5I08_23275.
* 2-Phospho-D-glycerate <=> Phosphoenolpyruvate. 2-Phospho-D-glycerate <=> Phosphoenolpyruvate + H2O (R00658, EC 4.2.1.11). Catalysed by enolase 1/2/3: eno (M5I08_07980), eno (M5I08_12340), eno (M5I08_15670).
* 5-Carboxy-2-pentenoyl-CoA <=> (3S)-3-Hydroxyadipyl-CoA. 5-Carboxy-2-pentenoyl-CoA + H2O <=> (3S)-3-Hydroxyadipyl-CoA (R06942, EC 4.2.1.17). Catalysed by enoyl-CoA hydratase: M5I08_20710; 3-hydroxyacyl-CoA dehydrogenase / enoyl-CoA hydratase / 3-hydroxybutyryl-CoA epimerase: M5I08_02080.
* (3S)-3-Hydroxyadipyl-CoA <=> 3-Oxoadipyl-CoA. (3S)-3-Hydroxyadipyl-CoA + NAD+ <=> 3-Oxoadipyl-CoA + NADH + H+ (R06941, EC 1.1.1.157, 1.1.1.35). Catalysed by 3-hydroxybutyryl-CoA dehydrogenase: M5I08_06340; 3-hydroxyacyl-CoA dehydrogenase / enoyl-CoA hydratase / 3-hydroxybutyryl-CoA epimerase: M5I08_02080.
* Acetate <=> Acetyl-CoA. ATP + Acetate + CoA <=> AMP + Diphosphate + Acetyl-CoA (R00235, EC 6.2.1.1). Catalysed by acetyl-CoA synthetase: acs (M5I08_01375).
* (2S)-2-Phospholactate <=> (2S)-Lactyl-2-diphospho-5'-guanosine. (2S)-2-Phospholactate + GTP <=> (2S)-Lactyl-2-diphospho-5'-guanosine + Diphosphate (R09397, EC 2.7.7.68). Catalysed by 2-phospho-L-lactate/phosphoenolpyruvate guanylyltransferase: cofC (M5I08_05455).
* (2S)-Lactyl-2-diphospho-5'-guanosine + 7,8-Didemethyl-8-hydroxy-5-deazariboflavin <=> Coenzyme F420-0. 7,8-Didemethyl-8-hydroxy-5-deazariboflavin + (2S)-Lactyl-2-diphospho-5'-guanosine <=> Coenzyme F420-0 + GMP (R09398, EC 2.7.8.28). Catalysed by LPPG:FO 2-phospho-L-lactate transferase: cofD (M5I08_09060).
* 4-Phospho-L-aspartate <=> L-Aspartate 4-semialdehyde. L-Aspartate 4-semialdehyde + Orthophosphate + NADP+ <=> 4-Phospho-L-aspartate + NADPH + H+ (R02291, EC 1.2.1.11). Catalysed by aspartate-semialdehyde dehydrogenase: M5I08_01135.
* 3-Oxopropanoate <=> Acetyl-CoA. 3-Oxopropanoate + CoA + NAD+ <=> Acetyl-CoA + CO2 + NADH + H+ (R00705, EC 1.2.1.18, 1.2.1.27). Catalysed by malonate-semialdehyde dehydrogenase (acetylating) / methylmalonate-semialdehyde dehydrogenase: M5I08_04045.
* 3-Oxopropanoate <=> Acetyl-CoA. 3-Oxopropanoate + CoA + NADP+ <=> Acetyl-CoA + CO2 + NADPH + H+ (R00706, EC 1.2.1.18). Catalysed by malonate-semialdehyde dehydrogenase (acetylating) / methylmalonate-semialdehyde dehydrogenase: M5I08_04045.
* (S)-Malate <=> Oxaloacetate. (S)-Malate + Quinone <=> Oxaloacetate + Hydroquinone (R00361, EC 1.1.5.4). Catalysed by malate dehydrogenase (quinone): mqo (M5I08_19025).
* Acetaldehyde <=> Acetate. Acetaldehyde + NADP+ + H2O <=> Acetate + NADPH + H+ (R00711, EC 1.2.1.-). Catalysed by aldehyde dehydrogenase: M5I08_06290.
* (S)-Malate <=> Glyoxylate. (S)-Malate + CoA <=> Acetyl-CoA + H2O + Glyoxylate (R00472, EC 2.3.3.9). Catalysed by malate synthase: M5I08_16605.
* Phosphoenolpyruvate <=> Enolpyruvoyl-2-diphospho-5'-guanosine. Phosphoenolpyruvate + GTP <=> Enolpyruvoyl-2-diphospho-5'-guanosine + Diphosphate (R12646, EC 2.7.7.105). Catalysed by 2-phospho-L-lactate/phosphoenolpyruvate guanylyltransferase: cofC.
* Enolpyruvoyl-2-diphospho-5'-guanosine + 7,8-Didemethyl-8-hydroxy-5-deazariboflavin <=> Dehydro coenzyme F420-0. Enolpyruvoyl-2-diphospho-5'-guanosine + 7,8-Didemethyl-8-hydroxy-5-deazariboflavin <=> GMP + Dehydro coenzyme F420-0 (R12648, EC 2.7.8.28). Catalysed by LPPG:FO 2-phospho-L-lactate transferase: cofD.
* Pyruvate <=> Acetyl-CoA. Pyruvate + CoA + NAD+ <=> Acetyl-CoA + CO2 + NADH + H+ (R00209, EC 1.2.1.104). Catalysed by pyruvate dehydrogenase E1 component: aceE (M5I08_12065); pyruvate dehydrogenase E2 component (dihydrolipoyllysine-residue acetyltransferase): sucB (M5I08_14055).
* Succinate semialdehyde <=> Succinate. Succinate semialdehyde + NAD+ + H2O <=> Succinate + NADH + H+ (R00713, EC 1.2.1.16). Catalysed by succinate-semialdehyde dehydrogenase / glutarate-semialdehyde dehydrogenase: M5I08_23275.
* Succinate semialdehyde <=> Succinate. Succinate semialdehyde + NADP+ + H2O <=> Succinate + NADPH + H+ (R00714, EC 1.2.1.16, 1.2.1.79). Catalysed by succinate-semialdehyde dehydrogenase / glutarate-semialdehyde dehydrogenase: M5I08_23275.
* (S)-3-Hydroxybutanoyl-CoA <=> Acetoacetyl-CoA. (S)-3-Hydroxybutanoyl-CoA + NADP+ <=> Acetoacetyl-CoA + NADPH + H+ (R01976, EC 1.1.1.157). Catalysed by 3-hydroxybutyryl-CoA dehydrogenase: M5I08_06340.
* L-Glutamate <=> L-Glutamine. 2 L-Glutamate + NADP+ <=> L-Glutamine + 2-Oxoglutarate + NADPH + H+ (R00114, EC 1.4.1.13). Catalysed by glutamate synthase (NADPH) large chain: gltB.
* 4-Aminobutanoate <=> Succinate semialdehyde. 4-Aminobutanoate + 2-Oxoglutarate <=> Succinate semialdehyde + L-Glutamate (R01648, EC 2.6.1.19). Catalysed by 4-aminobutyrate aminotransferase / (S)-3-amino-2-methylpropionate transaminase / 5-aminovalerate transaminase: gabT.
* L-Glutamate <=> L-Glutamyl-tRNA(Glu). tRNA(Glu) + L-Glutamate + ATP <=> L-Glutamyl-tRNA(Glu) + Diphosphate + AMP (R05578, EC 6.1.1.17). Catalysed by glutamyl-tRNA synthetase: gltX (M5I08_05405).
* (S)-4-Amino-5-oxopentanoate <=> 5-Aminolevulinate. 5-Aminolevulinate <=> (S)-4-Amino-5-oxopentanoate (R02272, EC 5.4.3.8). Catalysed by glutamate-1-semialdehyde 2,1-aminomutase: hemL (M5I08_06725).
* 5-Aminolevulinate <=> Porphobilinogen. 2 5-Aminolevulinate <=> Porphobilinogen + 2 H2O (R00036, EC 4.2.1.24). Catalysed by porphobilinogen synthase: hemB (M5I08_06615).
* Porphobilinogen <=> Hydroxymethylbilane. 4 Porphobilinogen + H2O <=> Hydroxymethylbilane + 4 Ammonia (R00084, EC 2.5.1.61). Catalysed by hydroxymethylbilane synthase: hemC (M5I08_06605).
* Hydroxymethylbilane <=> Uroporphyrinogen III. Hydroxymethylbilane <=> Uroporphyrinogen III + H2O (R03165, EC 4.2.1.75). Catalysed by uroporphyrinogen-III synthase: M5I08_25285; uroporphyrinogen III methyltransferase / synthase: M5I08_06610.
* Uroporphyrinogen III <=> Precorrin 2. 2 S-Adenosyl-L-methionine + Uroporphyrinogen III <=> 2 S-Adenosyl-L-homocysteine + Precorrin 2 (R03194, EC 2.1.1.107). Catalysed by uroporphyrin-III C-methyltransferase / precorrin-2 dehydrogenase / sirohydrochlorin ferrochelatase: cobA (M5I08_19000); uroporphyrinogen III methyltransferase / synthase: M5I08_06610.
* Precorrin 2 <=> Sirohydrochlorin. Precorrin 2 + NAD+ <=> Sirohydrochlorin + NADH + H+ (R03947, EC 1.3.1.76). Catalysed by uroporphyrin-III C-methyltransferase / precorrin-2 dehydrogenase / sirohydrochlorin ferrochelatase: cobA.
* Isocitrate <=> Glyoxylate. Isocitrate <=> Succinate + Glyoxylate (R00479, EC 4.1.3.1). Catalysed by isocitrate/methylisocitrate lyase: aceA (M5I08_04225), aceA (M5I08_06335).
* 3-Phospho-D-glycerate <=> 3-Phosphonooxypyruvate. 3-Phospho-D-glycerate + NAD+ <=> 3-Phosphonooxypyruvate + NADH + H+ (R01513, EC 1.1.1.95). Catalysed by D-3-phosphoglycerate dehydrogenase / 2-oxoglutarate reductase: serA (M5I08_05385).
* D-Fructose 6-phosphate <=> D-Erythrose 4-phosphate. D-Fructose 6-phosphate + Orthophosphate <=> Acetyl phosphate + D-Erythrose 4-phosphate + H2O (R00761, EC 4.1.2.22). Catalysed by xylulose-5-phosphate/fructose-6-phosphate phosphoketolase: M5I08_16520.
* D-Fructose 6-phosphate <=> D-Fructose 1,6-bisphosphate. Diphosphate + D-Fructose 6-phosphate <=> Orthophosphate + D-Fructose 1,6-bisphosphate (R00764, EC 2.7.1.90). Catalysed by ATP-dependent phosphofructokinase / diphosphate-dependent phosphofructokinase: M5I08_05330.
* L-Serine <=> O-Acetyl-L-serine. L-Serine + Acetyl-CoA <=> O-Acetyl-L-serine + CoA (R00586, EC 2.3.1.30). Catalysed by serine O-acetyltransferase: cysE (M5I08_11805).
* Hydrogen sulfide + O-Acetyl-L-serine <=> Acetate + L-Cysteine. O-Acetyl-L-serine + Hydrogen sulfide <=> L-Cysteine + Acetate (R00897, EC 2.5.1.47). Catalysed by cysteine synthase: cysK (M5I08_11810).
* alpha-D-Glucose 6-phosphate <=> beta-D-Fructose 6-phosphate (R02740, EC 5.3.1.9). Catalysed by glucose-6-phosphate isomerase: pgi.
* Formaldehyde <=> Formate. Formaldehyde + NAD+ + H2O <=> Formate + NADH + H+ (R00604, EC 1.2.1.46). Catalysed by glutathione-independent formaldehyde dehydrogenase: fdhA (M5I08_17320).
* Methylamine <=> N-Methyl-L-glutamate. Methylamine + L-Glutamate <=> Ammonia + N-Methyl-L-glutamate (R01586, EC 2.1.1.21). Catalysed by methylamine---glutamate N-methyltransferase subunit C: M5I08_26020.
* D-Gluconic acid <=> 6-Phospho-D-gluconate. ATP + D-Gluconic acid <=> ADP + 6-Phospho-D-gluconate (R01737, EC 2.7.1.12). Catalysed by gluconokinase: M5I08_13450.
* L-Aspartate 4-semialdehyde <=> (2S,4S)-4-Hydroxy-2,3,4,5-tetrahydrodipicolinate. L-Aspartate 4-semialdehyde + Pyruvate <=> (2S,4S)-4-Hydroxy-2,3,4,5-tetrahydrodipicolinate + H2O (R10147, EC 4.3.3.7). Catalysed by 4-hydroxy-tetrahydrodipicolinate synthase: M5I08_21095.
* 3-Hydroxypimeloyl-CoA <=> 3-Oxopimeloyl-CoA. 3-Hydroxypimeloyl-CoA + NAD+ <=> 3-Oxopimeloyl-CoA + NADH + H+ (R05305, EC 1.1.1.35). Catalysed by 3-hydroxyacyl-CoA dehydrogenase / enoyl-CoA hydratase / 3-hydroxybutyryl-CoA epimerase: M5I08_02080.
* Ammonia <=> L-Glutamine. ATP + L-Glutamate + Ammonia <=> ADP + Orthophosphate + L-Glutamine (R00253, EC 6.3.1.2). Catalysed by glutamine synthetase: M5I08_11935, M5I08_16400.
* Acrylic acid <=> Acrylamide. Acrylic acid + Ammonia <=> Acrylamide + H2O (R05551, EC 3.5.1.4). Catalysed by amidase: M5I08_15615, M5I08_18805.
* 3'-Phosphoadenylyl sulfate <=> Adenylyl sulfate. 3'-Phosphoadenylyl sulfate + H2O <=> Adenylyl sulfate + Orthophosphate (R00508, EC 3.1.3.7). Catalysed by 3'(2'), 5'-bisphosphate nucleotidase: M5I08_14775.
* O-Phospho-L-serine <=> L-Serine. O-Phospho-L-serine + H2O <=> L-Serine + Orthophosphate (R00582, EC 3.1.3.3). Catalysed by phosphoserine phosphatase: serB (M5I08_05075).
* D-Fructose 1-phosphate <=> Glycerone phosphate. D-Fructose 1-phosphate <=> Glycerone phosphate + D-Glyceraldehyde (R02568, EC 4.1.2.13). Catalysed by fructose-bisphosphate aldolase, class I: M5I08_10260; fructose-bisphosphate aldolase, class II: fbaA.
* D-Glucose 1-phosphate <=> alpha-D-Glucose 6-phosphate (R00959, EC 5.4.2.2). Catalysed by phosphoglucomutase: pgm (M5I08_04725).
* Pyridoxamine <=> Pyridoxal. Pyridoxamine + H2O + Oxygen <=> Pyridoxal + Ammonia + Hydrogen peroxide (R01710, EC 1.4.3.5). Catalysed by pyridoxamine 5'-phosphate oxidase: pdxH (M5I08_02255).
* Pyridoxine <=> Pyridoxal. Pyridoxine + Oxygen <=> Pyridoxal + Hydrogen peroxide (R01711, EC 1.4.3.5). Catalysed by pyridoxamine 5'-phosphate oxidase: pdxH.
* L-Homoserine <=> O-Phospho-L-homoserine. ATP + L-Homoserine <=> ADP + O-Phospho-L-homoserine (R01771, EC 2.7.1.39). Catalysed by homoserine kinase: thrB (M5I08_14645).
* O-Phospho-L-homoserine <=> L-Threonine. O-Phospho-L-homoserine + H2O <=> L-Threonine + Orthophosphate (R01466, EC 4.2.3.1). Catalysed by threonine synthase: thrC (M5I08_14650).
* N-Succinyl-LL-2,6-diaminoheptanedioate <=> LL-2,6-Diaminoheptanedioate. N-Succinyl-LL-2,6-diaminoheptanedioate + H2O <=> Succinate + LL-2,6-Diaminoheptanedioate (R02734, EC 3.5.1.18). Catalysed by succinyl-diaminopimelate desuccinylase: dapE (M5I08_15555).
* LL-2,6-Diaminoheptanedioate <=> meso-2,6-Diaminoheptanedioate (R02735, EC 5.1.1.7). Catalysed by diaminopimelate epimerase: dapF (M5I08_18470).
* meso-2,6-Diaminoheptanedioate <=> L-Lysine. meso-2,6-Diaminoheptanedioate <=> L-Lysine + CO2 (R00451, EC 4.1.1.20). Catalysed by diaminopimelate decarboxylase: lysA (M5I08_14660).
* (2E)-5-Methylhexa-2,4-dienoyl-CoA <=> 3-Hydroxy-5-methylhex-4-enoyl-CoA. (2E)-5-Methylhexa-2,4-dienoyl-CoA + H2O <=> 3-Hydroxy-5-methylhex-4-enoyl-CoA (R08093, EC 4.2.1.17). Catalysed by enoyl-CoA hydratase: M5I08_20710; 3-hydroxyacyl-CoA dehydrogenase / enoyl-CoA hydratase / 3-hydroxybutyryl-CoA epimerase: M5I08_02080.
* 3-Hydroxy-5-methylhex-4-enoyl-CoA <=> 5-Methyl-3-oxo-4-hexenoyl-CoA. 3-Hydroxy-5-methylhex-4-enoyl-CoA + NAD+ <=> 5-Methyl-3-oxo-4-hexenoyl-CoA + NADH + H+ (R08094, EC 1.1.1.35). Catalysed by 3-hydroxyacyl-CoA dehydrogenase / enoyl-CoA hydratase / 3-hydroxybutyryl-CoA epimerase: M5I08_02080.
* O-Phospho-L-serine <=> 3-Phosphonooxypyruvate. O-Phospho-L-serine + 2-Oxoglutarate <=> 3-Phosphonooxypyruvate + L-Glutamate (R04173, EC 2.6.1.52). Catalysed by phosphoserine aminotransferase: serC (M5I08_02230).
* 2,3,4,5-Tetrahydrodipicolinate <=> (2S,4S)-4-Hydroxy-2,3,4,5-tetrahydrodipicolinate. 2,3,4,5-Tetrahydrodipicolinate + NAD+ + H2O <=> (2S,4S)-4-Hydroxy-2,3,4,5-tetrahydrodipicolinate + NADH + H+ (R04198, EC 1.17.1.8). Catalysed by 4-hydroxy-tetrahydrodipicolinate reductase: dapB (M5I08_18740).
* 2,3,4,5-Tetrahydrodipicolinate <=> (2S,4S)-4-Hydroxy-2,3,4,5-tetrahydrodipicolinate. 2,3,4,5-Tetrahydrodipicolinate + NADP+ + H2O <=> (2S,4S)-4-Hydroxy-2,3,4,5-tetrahydrodipicolinate + NADPH + H+ (R04199, EC 1.17.1.8). Catalysed by 4-hydroxy-tetrahydrodipicolinate reductase: dapB.
* Protoanemonin <=> cis-Acetylacrylate. Protoanemonin + H2O <=> cis-Acetylacrylate (R05510, EC 3.1.1.45). Catalysed by carboxymethylenebutenolidase: M5I08_16345, M5I08_18690.
* 2,3,4,5-Tetrahydrodipicolinate <=> N-Succinyl-2-L-amino-6-oxoheptanedioate. Succinyl-CoA + 2,3,4,5-Tetrahydrodipicolinate + H2O <=> CoA + N-Succinyl-2-L-amino-6-oxoheptanedioate (R04365, EC 2.3.1.117). Catalysed by 2,3,4,5-tetrahydropyridine-2,6-dicarboxylate N-succinyltransferase: dapD (M5I08_15560).
* N-Succinyl-LL-2,6-diaminoheptanedioate <=> N-Succinyl-2-L-amino-6-oxoheptanedioate. N-Succinyl-LL-2,6-diaminoheptanedioate + 2-Oxoglutarate <=> N-Succinyl-2-L-amino-6-oxoheptanedioate + L-Glutamate (R04475, EC 2.6.1.17). Catalysed by acetylornithine/N-succinyldiaminopimelate aminotransferase: M5I08_09990; N-succinyldiaminopimelate aminotransferase: M5I08_02070.
* cis-4-Carboxymethylenebut-2-en-4-olide <=> 2-Maleylacetate. cis-4-Carboxymethylenebut-2-en-4-olide + H2O <=> 2-Maleylacetate (R03893, EC 3.1.1.45). Catalysed by carboxymethylenebutenolidase: M5I08_16345, M5I08_18690.
* Chloroacetic acid <=> Glycolate. Chloroacetic acid + H2O <=> Glycolate + Hydrochloric acid (R05287, EC 3.8.1.2). Catalysed by 2-haloacid dehalogenase: M5I08_22335.
* cis-2-Chloro-4-carboxymethylenebut-2-en-1,4-olide <=> 2-Chloromaleylacetate. cis-2-Chloro-4-carboxymethylenebut-2-en-1,4-olide + H2O <=> 2-Chloromaleylacetate (R05511, EC 3.1.1.45). Catalysed by carboxymethylenebutenolidase: M5I08_16345, M5I08_18690.
* trans-4-Carboxymethylenebut-2-en-4-olide <=> 2-Maleylacetate. trans-4-Carboxymethylenebut-2-en-4-olide + H2O <=> 2-Maleylacetate (R06838, EC 3.1.1.45). Catalysed by carboxymethylenebutenolidase: M5I08_16345, M5I08_18690.
* Limonene-1,2-epoxide <=> Limonene-1,2-diol. Limonene-1,2-epoxide + H2O <=> Limonene-1,2-diol (R05784, EC 3.3.2.8). Catalysed by limonene-1,2-epoxide hydrolase: M5I08_18555.
* 2,5-Dichloro-carboxymethylenebut-2-en-4-olide <=> 2,5-Dichloro-4-oxohex-2-enedioate. 2,5-Dichloro-carboxymethylenebut-2-en-4-olide + H2O <=> 2,5-Dichloro-4-oxohex-2-enedioate (R06835, EC 3.1.1.45). Catalysed by carboxymethylenebutenolidase: M5I08_16345, M5I08_18690.
* 2-Phenylacetamide <=> Phenylacetic acid. 2-Phenylacetamide + H2O <=> Phenylacetic acid + Ammonia (R02540, EC 3.5.1.4). Catalysed by amidase: M5I08_15615, M5I08_18805.
* Benzamide <=> Benzoate. Benzamide + H2O <=> Benzoate + Ammonia (R05590, EC 3.5.1.4). Catalysed by amidase: M5I08_15615, M5I08_18805.
* 5-Fluoromuconolactone <=> 2-Maleylacetate. 5-Fluoromuconolactone + H2O <=> 2-Maleylacetate + Hydrofluoric acid (R08120, EC 3.1.1.45). Catalysed by carboxymethylenebutenolidase: M5I08_16345, M5I08_18690.
* 4-Fluoromuconolactone <=> 2-Maleylacetate. 4-Fluoromuconolactone + H2O <=> 2-Maleylacetate + Hydrofluoric acid (R08121, EC 3.1.1.45). Catalysed by carboxymethylenebutenolidase: M5I08_16345, M5I08_18690.
* 2,3,5-Trichlorodienelactone <=> 2,3,5-Trichloromaleylacetate. 2,3,5-Trichlorodienelactone + H2O <=> 2,3,5-Trichloromaleylacetate (R09136, EC 3.1.1.45). Catalysed by carboxymethylenebutenolidase: M5I08_16345, M5I08_18690.
* 3-Chloro-2-methyldienelactone <=> 3-Chloro-2-methylmaleylacetate. 3-Chloro-2-methyldienelactone + H2O <=> 3-Chloro-2-methylmaleylacetate (R09220, EC 3.1.1.45). Catalysed by carboxymethylenebutenolidase: M5I08_16345, M5I08_18690.
* 2-Chloro-5-methyl-cis-dienelactone <=> 2-Chloro-5-methylmaleylacetate. 2-Chloro-5-methyl-cis-dienelactone + H2O <=> 2-Chloro-5-methylmaleylacetate (R09222, EC 3.1.1.45). Catalysed by carboxymethylenebutenolidase: M5I08_16345, M5I08_18690.
* (4S)-Limonene-1,2-epoxide <=> (1R,2R,4S)-Limonene-1,2-diol. (4S)-Limonene-1,2-epoxide + H2O <=> (1R,2R,4S)-Limonene-1,2-diol (R09387, EC 3.3.2.8). Catalysed by limonene-1,2-epoxide hydrolase: M5I08_18555.
* Butane <=> 1-Butanol. Butane + NADH + H+ + Oxygen <=> 1-Butanol + NAD+ + H2O (R11448, EC 1.14.13.230). Catalysed by butane monooxygenase alpha subunit: M5I08_04105.

## Modules complete in this genome
* Formaldehyde assimilation, ribulose monophosphate pathway (M00345)
* Pentose phosphate pathway, oxidative phase, glucose-6P => ribulose-5P (M00006)
* Pentose phosphate pathway, non-oxidative phase, fructose-6P => ribose-5P (M00007)
* Assimilatory sulfate reduction, sulfate => H2S (M00176)
* Assimilatory nitrate reduction, nitrate => ammonia (M00531)
* Phosphate acetyltransferase-acetate kinase pathway, acetyl-CoA => acetate (M00579)
* Pentose phosphate pathway, archaea, fructose-6P => ribose-5P (M00580)

## Related pathways
* Glycolysis / Gluconeogenesis; Citrate cycle (TCA cycle); Pentose phosphate pathway; Fructose and mannose metabolism; Ascorbate and aldarate metabolism; Purine metabolism; Glycine, serine and threonine metabolism; Lysine biosynthesis; Lysine degradation; Tyrosine metabolism; Phenylalanine metabolism; Chlorocyclohexane and chlorobenzene degradation; Benzoate degradation; Fluorobenzoate degradation; Phosphonate and phosphinate metabolism; Inositol phosphate metabolism; Pyruvate metabolism; Toluene degradation; Chloroalkane and chloroalkene degradation; Naphthalene degradation; Aminobenzoate degradation; Glyoxylate and dicarboxylate metabolism; Styrene degradation; Methane metabolism; Carbon fixation by Calvin cycle; Other carbon fixation pathways; Vitamin B6 metabolism; Nicotinate and nicotinamide metabolism; Limonene degradation; Pinene, camphor and geraniol degradation; Nitrogen metabolism; Sulfur metabolism; Caprolactam degradation; Steroid degradation
